A KEGG organism pathway
Organism: Escherichia coli O104:H4 2009EL-2050 (EAEC) (Prokaryotes > Bacteria > Enterobacteria > Escherichia)
Projected from a reference pathway through KEGG orthologs, so not all of it need apply to this organism.

[Genes]
* O3M_24865: undecaprenyl-phosphate alpha-N-acetylglucosaminyl 1-phosphate transferase [K02851; EC 2.7.8.33, 2.7.8.35]
* O3M_09230: glycosyl transferase family protein [K23251]
* O3M_09210: hypothetical protein [K23249]
* O3M_09220: WbwB [K23250]

The pathway described above: O-Antigen repeat unit biosynthesis - Escherichia coli O104:H4 2009EL-2050 (EAEC)
KEGG pathway esm00542
Class: Metabolism > Glycan biosynthesis and metabolism
